Fatty acid degradation in Bifidobacterium animalis subsp. lactis B420
Subsystem of Path2Models BMID000000142560, a genome-scale metabolic model of Bifidobacterium animalis subsp. lactis B420. It holds 2 reactions and 5 genes.
The model assigns no subsystems; reactions are grouped by the KEGG pathway of their KEGG reaction, so a group may be only a fragment of its pathway. Arrows are two-way because the pipeline did not curate directions.

- H(+) + NADH(2-) + aldehyde ⇌ NAD(+) + a primary alcohol in the intracellular. primary_alcohol:NAD+ oxidoreductase (EC 1.1.1.1, 1.1.1.71), encoded by W7Y_0380.
- diphosphate(3-) + AMP + palmitoyl-CoA ⇌ palmitate + CoA + ATP in the intracellular. Palmitate:CoA ligase (AMP-forming) (EC 6.2.1.12, 6.2.1.3), encoded by W7Y_0682 or W7Y_0774 or W7Y_0905 or W7Y_1405.